akk_GCF_018847155.1 (Zhangjyfree/fast-mic-manuscript): PEPTIDOGLYCANSYN-PWY2
Organism: an organism or community that the file does not name
11 reactions and 8 genes.

1. Phosphoenolpyruvate:UDP-N-acetyl-D-glucosamine 1-carboxyvinyl-transferase, EC 2.5.1.7
   Phosphoenolpyruvate + UDP-N-acetylglucosamine → Phosphate + UDP-N-acetylglucosamine enolpyruvate  (cytosol)
   Genes: NZ_CP072024_1_2073

2. UDP-N-acetylmuramate:NADP+ oxidoreductase, EC 1.3.1.98
   H+ + NADH + UDP-N-acetylglucosamine enolpyruvate → NAD + UDP-MurNAc  (cytosol)
   Genes: NZ_CP072024_1_1097

3. UDP-N-acetylmuramate:L-alanine ligase (ADP-forming), EC 6.3.2.8
   ATP + L-Alanine + UDP-MurNAc → Phosphate + H+ + ADP + UDP-N-acetylmuramoyl-L-alanine  (cytosol)
   Genes: NZ_CP072024_1_1074 or NZ_CP072024_1_1097

4. UDP-N-acetylmuramoyl-L-alanine:D-glutamate ligase(ADP-forming), EC 6.3.2.9
   ATP + D-Glutamate + UDP-N-acetylmuramoyl-L-alanine → Phosphate + H+ + ADP + UDP-N-acetylmuramoyl-L-alanyl-D-glutamate  (cytosol)
   Genes: NZ_CP072024_1_1101

5. UDP-N-acetylmuramoyl-L-alanyl-D-glutamate:(L)-meso-2,6-diaminoheptanedioate gamma-ligase (ADP-forming), EC 6.3.2.13
   ATP + meso-2,6-Diaminopimelate + UDP-N-acetylmuramoyl-L-alanyl-D-glutamate → Phosphate + H+ + ADP + UDP-N-acetylmuramoyl-L-alanyl-D-gamma-glutamyl-meso-2-6-diaminopimelate  (cytosol)
   Genes: NZ_CP072024_1_1104

6. UDP-N-acetylmuramoyl-L-alanyl-D-glutamyl-meso-2,6-diaminoheptanedioate:D-alanyl-D-alanine ligase(ADP-forming), EC 6.3.2.10
   ATP + Ala-Ala + UDP-N-acetylmuramoyl-L-alanyl-D-gamma-glutamyl-meso-2-6-diaminopimelate → Phosphate + H+ + ADP + UDP-N-acetylmuramoyl-L-alanyl-D-glutamyl-6-carboxy-L-lysyl-D-alanyl- D-alanine  (cytosol)
   Genes: NZ_CP072024_1_1103

7. UDP-N-acetylmuramoyl-L-alanyl-gamma-D-glutamyl-meso-2,6-diaminopimeloyl-D-alanyl-D-alanine:undecaprenyl-phosphate phospho-N-acetylmuramoyl-pentapeptide-transferase, EC 2.7.8.13
   UDP-N-acetylmuramoyl-L-alanyl-D-glutamyl-6-carboxy-L-lysyl-D-alanyl- D-alanine + Undecaprenylphosphate ⇌ UMP + Undecaprenyl-diphospho-N-acetylmuramoyl-L-alanyl-D-glutamyl-meso-2-6-diaminopimeloyl-D-alanyl-D-alanine  (cytosol)
   Genes: NZ_CP072024_1_1102

8. UDPMurAc(oyl-L-Ala-D-gamma-Glu-L-Lys-D-Ala-D-Ala):undecaprenyl-phosphate phospho-N-acetylmuramoyl-pentapeptide-transferase, EC 2.7.8.13
   UDPMurAc(oyl-L-Ala-D-gamma-Glu-L-Lys-D-Ala-D-Ala) + Undecaprenylphosphate ⇌ UMP + MurAc(oyl-L-Ala-D-gamma-Glu-L-Lys-D-Ala-D-Ala)-diphospho- undecaprenol  (cytosol)
   Genes: NZ_CP072024_1_1102

9. UDP-N-acetylmuramate:NADP+ oxidoreductase, EC 1.3.1.98
   H+ + NADPH + UDP-N-acetylglucosamine enolpyruvate → NADP + UDP-MurNAc  (cytosol)
   Genes: NZ_CP072024_1_1097

10. D-AlanineD-Alanine ligase (ADP-forming), EC 6.3.2.4
   ATP + 2 D-Alanine → Phosphate + H+ + ADP + Ala-Ala  (cytosol)
   Genes: NZ_CP072024_1_1096

11. UDP-N-acetylmuramoyl-L-alanyl-D-glutamyl-L-lysine:alanyl-D-alanine ligase (ADP-forming), EC 6.3.2.10
   ATP + Ala-Ala + UDP-N-acetylmuramoyl-L-alanyl-D-glutamyl-L-lysine → Phosphate + H+ + ADP + UDP-N-acetylmuramoyl-L-alanyl-D-glutamyl-L-lysyl-D-alanyl-D-alanine  (cytosol)
   Genes: NZ_CP072024_1_1103